One subsystem of SRR22360832_bin.28 (ParkinsonLab/Chicken_microbiome), a genome-scale metabolic model of an organism or community that the file does not name: 4 reactions and 2 genes.

1. glutamine synthetase, putative, EC 6.3.1.2
   ATP + NH3 + Undecaprenyl-diphospho-N-acetylmuramoyl-(N-acetylglucosamine)-L-alanyl-D-glutamyl-L-lysyl-D-alanyl-D-alanine => H+ + ADP + Phosphate + Undecaprenyl-diphospho-N-acetylmuramoyl-(N-acetylglucosamine)-L-alanyl-D-glutaminyl-L-lysyl-D-alanyl-D-alanine  (cytosol)
   Genes: k141_255735_3842_5020

2. glutamine synthetase, putative, EC 6.3.1.2
   ATP + NH3 + Undecaprenyl-diphospho-N-acetylmuramoyl--N-acetylglucosamine-L-ala-D-glu-meso-2-6-diaminopimeloyl-D-ala-D-ala => H+ + ADP + Phosphate + Undecaprenyl-diphospho-N-acetylmuramoyl-(N-acetylglucosamine)-L-alanyl-D-glutaminyl-meso-2,6-diaminopimeloyl-D-alanyl-D-alanine  (cytosol)
   Genes: k141_255735_3842_5020

3. L-Glutamate:ammonia ligase (ADP-forming), EC 6.3.1.2
   ATP + NH3 + L-Glutamate => H+ + ADP + Phosphate + L-Glutamine  (cytosol)
   Genes: k141_255735_3842_5020

4. L-Glutamine amidohydrolase, EC 6.3.5.4
   H2O + L-Glutamine => NH3 + L-Glutamate  (cytosol)
   Genes: k141_222363_985_2373

Subsystem: ammonia assimilation cycle III